One subsystem of AGORA2 Escherichia coli FRIK1985, a genome-scale metabolic model of Escherichia coli FRIK1985, version 2.01: 205 reactions and 79 genes (part 2 of 2).

reaction | equation | compartment | EC | gene rule | PMID
anteisoheptadecanoyl-phosphatidylserine decarboxylase | H+ + Phosphatidylserine (14-methyl-hexadecanoyl, anteiso-C17) => CO2 + Phosphatidylethanolamine (14-methyl-hexadecanoyl, anteiso-C17) | cytosol | 4.1.1.65 | ECFRIK1985_RS28740 | -
isotetradecanoyl-glycerol-3-phosphate O-acyltransferase | Glycerol 3-phosphate + H+ + fa1coa,Iso-C14:0 CoA Isotetradecanoyl-CoA => 1-isotetradecanoyl-sn-glycerol 3-phosphate (12-methyl-tridecanoyl, iso-C14) + CoA | cytosol | 2.3.1.15 | (WP_001272796.1 or ECFRIK1985_RS28035) or (ECFRIK1985_RS22480 and ECFRIK1985_RS08890) | -
isotetradecanoyl-1-acylglycerol-3-phosphate O-acyltransferase | 1-isotetradecanoyl-sn-glycerol 3-phosphate (12-methyl-tridecanoyl, iso-C14) + fa1coa,Iso-C14:0 CoA Isotetradecanoyl-CoA => CoA + H+ + 1,2-diisotetradecanoyl-sn-glycerol 3-phosphate (12-methyl-tridecanoyl, iso-C14) | cytosol | 2.3.1.51 | WP_000965712.1 or WP_001412666.1 or ECFRIK1985_RS22270 | -
isotetradecanoyl-phosphatidate cytidylyltransferase | CTP + H+ + 1,2-diisotetradecanoyl-sn-glycerol 3-phosphate (12-methyl-tridecanoyl, iso-C14) => CDP-1,2-diisotetradecanoylglycerol (12-methyl-tridecanoyl, iso-C14) + Diphosphate | cytosol | 2.7.7.41 | WP_000890958.1 or ECFRIK1985_RS02045 or ECFRIK1985_RS11710 or WP_000922446.1 | -
isotetradecanoyl-CDPdiacylglycerolsn-glycerol-3-phosphate 3-phosphatidyltransferase | CDP-1,2-diisotetradecanoylglycerol (12-methyl-tridecanoyl, iso-C14) + Glycerol 3-phosphate => CMP + H+ + Phosphatidylglycerophosphate (12-methyltridecanoyl, iso-C14) | cytosol | 2.7.8.5 | WP_001160187.1 or ECFRIK1985_RS11705 or ECFRIK1985_RS15020 | -
isotetradecanoyl-Phosphatidylglycerophosphate phosphohydrolase | H2O + Phosphatidylglycerophosphate (12-methyltridecanoyl, iso-C14) => Phosphatidylglycerol (12-methyltridecanoyl, iso-C14) + phosphate | cytosol | 3.1.3.27 | (ECFRIK1985_RS03720 or WP_000154043.1) or (WP_001256538.1 or ECFRIK1985_RS11085) | -
isotetradecanoyl-CDPdiacylglycerol-serine O-phosphatidyltransferase | CDP-1,2-diisotetradecanoylglycerol (12-methyl-tridecanoyl, iso-C14) + L-serine => CMP + H+ + Phosphatidylserine (12-methyl-tridecanoyl, iso-C14) | cytosol | 2.7.8.8 | ECFRIK1985_RS19915 | -
isotetradecanoyl-phosphatidylserine decarboxylase | H+ + Phosphatidylserine (12-methyl-tridecanoyl, iso-C14) => CO2 + Phosphatidylethanolamine (12-methyl-tridecanoyl, iso-C14) | cytosol | 4.1.1.65 | ECFRIK1985_RS28740 | -
isopentadecanoyl-glycerol-3-phosphate O-acyltransferase | Glycerol 3-phosphate + H+ + fa3coa,Iso-C15:0 CoA Isopentadecanoyl-CoA => 1-isopentadecanoyl-sn-glycerol 3-phosphate (13-methyl-tetradecanoyl, iso-C15) + CoA | cytosol | 2.3.1.15 | (ECFRIK1985_RS28035 or WP_001272796.1) or (ECFRIK1985_RS08890 and ECFRIK1985_RS22480) | -
isopentadecanoyl-1-acylglycerol-3-phosphate O-acyltransferase | 1-isopentadecanoyl-sn-glycerol 3-phosphate (13-methyl-tetradecanoyl, iso-C15) + fa3coa,Iso-C15:0 CoA Isopentadecanoyl-CoA => CoA + H+ + 1,2-diisopentadecanoyl-sn-glycerol 3-phosphate (13-methyl-tetradecanoyl, iso-C15) | cytosol | 2.3.1.51 | WP_001412666.1 or WP_000965712.1 or ECFRIK1985_RS22270 | -
isopentadecanoyl-phosphatidate cytidylyltransferase | CTP + H+ + 1,2-diisopentadecanoyl-sn-glycerol 3-phosphate (13-methyl-tetradecanoyl, iso-C15) => CDP-1,2-diisopentadecanoylglycerol (13-methyl-tetradecanoyl, iso-C15) + Diphosphate | cytosol | 2.7.7.41 | WP_000890958.1 or ECFRIK1985_RS02045 or ECFRIK1985_RS11710 or WP_000922446.1 | -
isopentadecanoyl-CDPdiacylglycerolsn-glycerol-3-phosphate 3-phosphatidyltransferase | CDP-1,2-diisopentadecanoylglycerol (13-methyl-tetradecanoyl, iso-C15) + Glycerol 3-phosphate => CMP + H+ + Phosphatidylglycerophosphate (13-methyltetradecanoyl, iso-C15) | cytosol | 2.7.8.5 | WP_001160187.1 or ECFRIK1985_RS15020 or ECFRIK1985_RS11705 | -
isopentadecanoyl-Phosphatidylglycerophosphate phosphohydrolase | H2O + Phosphatidylglycerophosphate (13-methyltetradecanoyl, iso-C15) => Phosphatidylglycerol (13-methyltetradecanoyl, iso-C15) + phosphate | cytosol | 3.1.3.27 | (WP_000154043.1 or ECFRIK1985_RS03720) or (WP_001256538.1 or ECFRIK1985_RS11085) | -
isopentadecanoyl-CDPdiacylglycerol-serine O-phosphatidyltransferase | CDP-1,2-diisopentadecanoylglycerol (13-methyl-tetradecanoyl, iso-C15) + L-serine => CMP + H+ + Phosphatidylserine (13-methyl-tetradecanoyl, iso-C15) | cytosol | 2.7.8.8 | ECFRIK1985_RS19915 | -
isopentadecanoyl-phosphatidylserine decarboxylase | H+ + Phosphatidylserine (13-methyl-tetradecanoyl, iso-C15) => CO2 + Phosphatidylethanolamine (13-methyl-tetradecanoyl, iso-C15) | cytosol | 4.1.1.65 | ECFRIK1985_RS28740 | -
isohexadecanoyl-glycerol-3-phosphate O-acyltransferase | Glycerol 3-phosphate + H+ + fa6coa,Iso-C16:0 CoA Isohexadecanoyl-CoA => 1-isohexadecanoyl-sn-glycerol 3-phosphate (14-methyl-pentadecanoyl, iso-C16) + CoA | cytosol | 2.3.1.15 | (ECFRIK1985_RS28035 or WP_001272796.1) or (ECFRIK1985_RS22480 and ECFRIK1985_RS08890) | -
isohexadecanoyl-1-acylglycerol-3-phosphate O-acyltransferase | 1-isohexadecanoyl-sn-glycerol 3-phosphate (14-methyl-pentadecanoyl, iso-C16) + fa6coa,Iso-C16:0 CoA Isohexadecanoyl-CoA => CoA + H+ + 1,2-diisohexadecanoyl-sn-glycerol 3-phosphate (14-methyl-pentadecanoyl, iso-C16) | cytosol | 2.3.1.51 | WP_000965712.1 or WP_001412666.1 or ECFRIK1985_RS22270 | -
isohexadecanoyl-phosphatidate cytidylyltransferase | CTP + H+ + 1,2-diisohexadecanoyl-sn-glycerol 3-phosphate (14-methyl-pentadecanoyl, iso-C16) => CDP-1,2-diisohexadecanoylglycerol (14-methyl-pentadecanoyl, iso-C16) + Diphosphate | cytosol | 2.7.7.41 | WP_000890958.1 or ECFRIK1985_RS11710 or WP_000922446.1 or ECFRIK1985_RS02045 | -
isohexadecanoyl-CDPdiacylglycerolsn-glycerol-3-phosphate 3-phosphatidyltransferase | CDP-1,2-diisohexadecanoylglycerol (14-methyl-pentadecanoyl, iso-C16) + Glycerol 3-phosphate => CMP + H+ + Phosphatidylglycerophosphate (14-methylpentadecanoyl, iso-C16) | cytosol | 2.7.8.5 | WP_001160187.1 or ECFRIK1985_RS11705 or ECFRIK1985_RS15020 | -
isohexadecanoyl-Phosphatidylglycerophosphate phosphohydrolase | H2O + Phosphatidylglycerophosphate (14-methylpentadecanoyl, iso-C16) => Phosphatidylglycerol (14-methylpentadecanoyl, iso-C16) + phosphate | cytosol | 3.1.3.27 | (WP_000154043.1 or ECFRIK1985_RS03720) or (WP_001256538.1 or ECFRIK1985_RS11085) | -
isohexadecanoyl-CDPdiacylglycerol-serine O-phosphatidyltransferase | CDP-1,2-diisohexadecanoylglycerol (14-methyl-pentadecanoyl, iso-C16) + L-serine => CMP + H+ + Phosphatidylserine (14-methyl-pentadecanoyl, iso-C16) | cytosol | 2.7.8.8 | ECFRIK1985_RS19915 | -
isohexadecanoyl-phosphatidylserine decarboxylase | H+ + Phosphatidylserine (14-methyl-pentadecanoyl, iso-C16) => CO2 + Phosphatidylethanolamine (14-methyl-pentadecanoyl, iso-C16) | cytosol | 4.1.1.65 | ECFRIK1985_RS28740 | -
isoheptadecanoyl-glycerol-3-phosphate O-acyltransferase | Glycerol 3-phosphate + fa11coa, Iso-C17:0 CoA Isoheptadecanoyl-CoA => 1-isoheptadecanoyl-sn-glycerol 3-phosphate (15-methyl-hexadecanoyl, iso-C17) + CoA | cytosol | 2.3.1.15 | (ECFRIK1985_RS28035 or WP_001272796.1) or (ECFRIK1985_RS08890 and ECFRIK1985_RS22480) | -
isoheptadecanoyl-1-acylglycerol-3-phosphate O-acyltransferase | 1-isoheptadecanoyl-sn-glycerol 3-phosphate (15-methyl-hexadecanoyl, iso-C17) + fa11coa, Iso-C17:0 CoA Isoheptadecanoyl-CoA => CoA + 1,2-diisoheptadecanoyl-sn-glycerol 3-phosphate (15-methyl-hexadecanoyl, iso-C17) | cytosol | 2.3.1.51 | WP_001412666.1 or WP_000965712.1 or ECFRIK1985_RS22270 | -
isoheptadecanoyl-phosphatidate cytidylyltransferase | CTP + H+ + 1,2-diisoheptadecanoyl-sn-glycerol 3-phosphate (15-methyl-hexadecanoyl, iso-C17) => CDP-1,2-diisoheptadecanoylglycerol (15-methyl-hexadecanoyl, iso-C17) + Diphosphate | cytosol | 2.7.7.41 | WP_000890958.1 or ECFRIK1985_RS02045 or WP_000922446.1 or ECFRIK1985_RS11710 | -
isoheptadecanoyl-CDPdiacylglycerolsn-glycerol-3-phosphate 3-phosphatidyltransferase | CDP-1,2-diisoheptadecanoylglycerol (15-methyl-hexadecanoyl, iso-C17) + Glycerol 3-phosphate => CMP + H+ + Phosphatidylglycerophosphate (15-methyl-hexadecanoyl, iso-C17) | cytosol | 2.7.8.5 | ECFRIK1985_RS15020 or ECFRIK1985_RS11705 or WP_001160187.1 | -
isoheptadecanoyl-Phosphatidylglycerophosphate phosphohydrolase | H2O + Phosphatidylglycerophosphate (15-methyl-hexadecanoyl, iso-C17) => Phosphatidylglycerol (15-methyl-hexadecanoyl, iso-C17) + phosphate | cytosol | 3.1.3.27 | (ECFRIK1985_RS03720 or WP_000154043.1) or (ECFRIK1985_RS11085 or WP_001256538.1) | -
isoheptadecanoyl-CDPdiacylglycerol-serine O-phosphatidyltransferase | CDP-1,2-diisoheptadecanoylglycerol (15-methyl-hexadecanoyl, iso-C17) + L-serine => CMP + H+ + Phosphatidylserine (15-methyl-hexadecanoyl, iso-C17) | cytosol | 2.7.8.8 | ECFRIK1985_RS19915 | -
isoheptadecanoyl-phosphatidylserine decarboxylase | H+ + Phosphatidylserine (15-methyl-hexadecanoyl, iso-C17) => CO2 + Phosphatidylethanolamine (15-methyl-hexadecanoyl, iso-C17) | cytosol | 4.1.1.65 | ECFRIK1985_RS28740 | -
Glycerol-3-Phosphate Dehydrogenase (NAD) | Glycerol 3-phosphate + NAD+ <=> Dihydroxyacetone phosphate + H+ + NADH | cytosol | 1.1.1.94 | ECFRIK1985_RS25405 or ECFRIK1985_RS25405 | -
Alkaline Phosphatase | Dihydroxyacetone phosphate + H2O => glycerone + phosphate | cytosol | 3.1.3.1 | (WP_001301493.1 or ECFRIK1985_RS03520) or (WP_000114286.1 or WP_000985542.1) | -
Acyl-CoA:glycerone-phosphate O-acyltransferase | Acyl coenzyme A + Dihydroxyacetone phosphate <=> 1-acylglycerone 3-phosphate(2-) + CoA + H+ | cytosol | - | WP_001122786.1 or ECFRIK1985_RS27835 | -
glycerol-3-phosphate dehydrogenase (NADP) | Glycerol 3-phosphate + NADP+ => Dihydroxyacetone phosphate + H+ + NADPH | cytosol | 1.1.1.94 | ECFRIK1985_RS25405 or ECFRIK1985_RS25405 | -
glycerol-3-phosphate dehydrogenase (ubiquinone-8) | Glycerol 3-phosphate + Ubiquinone-8 => Dihydroxyacetone phosphate + Ubiquinol-8 | cytosol | 1.1.99.5 | WP_000448121.1 | -
glycerol-3-phosphate dehydrogenase (menaquinone-8) | Glycerol 3-phosphate + Menaquinone 8 => Dihydroxyacetone phosphate + Menaquinol 8 | cytosol | 1.1.99.5 | ECFRIK1985_RS24230 or ((WP_000857257.1 or ECFRIK1985_RS18080) and (ECFRIK1985_RS18085 or WP_001209872.1)) | -
glycerol-3-phosphate dehydrogenase (demethylmenaquinone-8) | 2-Demethylmenaquinone 8 + Glycerol 3-phosphate => 2-Demethylmenaquinol 8 + Dihydroxyacetone phosphate | cytosol | 1.1.99.5 | ECFRIK1985_RS24230 or ((WP_000857257.1 or ECFRIK1985_RS18080) and (WP_001209872.1 or ECFRIK1985_RS18085)) | -
glycerol 3 phosphate dehydrogenase FAD irreversible | FAD + Glycerol 3-phosphate => Dihydroxyacetone phosphate + FADH2 | cytosol | - | (WP_001209872.1 or ECFRIK1985_RS18085) or ECFRIK1985_RS24230 or (WP_000857257.1 or ECFRIK1985_RS18080) or WP_000448121.1 | -
Glycerol:NADP+ Oxidoreductase | Glycerol + NADP+ <=> D-Glyceraldehyde + H+ + NADPH | cytosol | 1.1.1.72 | WP_001186359.1 | -
Phosphatidylserine syntase (n-C14:0) | CDP-1,2-ditetradecanoylglycerol + L-serine => CMP + H+ + phosphatidylserine (ditetradecanoyl, n-C14:0) | cytosol | 2.7.8.8 | ECFRIK1985_RS19915 | -
Phosphatidylserine decarboxylase (n-C14:0) | H+ + phosphatidylserine (ditetradecanoyl, n-C14:0) => CO2 + phosphatidylethanolamine (ditetradecanoyl, n-C14:0) | cytosol | 4.1.1.65 | ECFRIK1985_RS28740 | -
N-Acyl-L-amino-acid amidohydrolase | N-Acyl-L-amino acid + H2O <=> R total + H+ + L-2-Amino acid | cytosol | - | WP_001277793.1 | -
6-carboxyhexanoate-CoA ligase | ATP + CoA + Pimelate => AMP + Pimeloyl-CoA + Diphosphate | cytosol | 6.2.1.14 | - | -
diacylglycerol kinase (n-C12:0) | 1,2-Diacyl-sn-glycerol (didodecanoyl, n-C12:0) + ATP => ADP + H+ + 1,2-didodecanoyl-sn-glycerol 3-phosphate | cytosol | 2.7.1.107 | ECFRIK1985_RS08115 or WP_000024297.1 or WP_000002907.1 or ECFRIK1985_RS28040 | -
diacylglycerol kinase (n-C14:0) | 1,2-Diacyl-sn-glycerol (ditetradecanoyl, n-C14:0) + ATP => ADP + H+ + 1,2-ditetradecanoyl-sn-glycerol 3-phosphate | cytosol | 2.7.1.107 | ECFRIK1985_RS08115 or ECFRIK1985_RS28040 or WP_000024297.1 or WP_000002907.1 | -
diacylglycerol kinase (n-C14:1) | 1,2-Diacyl-sn-glycerol (ditetradec-7-enoyl, n-C14:1) + ATP => ADP + H+ + 1,2-ditetradec-7-enoyl-sn-glycerol 3-phosphate | cytosol | 2.7.1.107 | ECFRIK1985_RS08115 or ECFRIK1985_RS28040 or WP_000002907.1 or WP_000024297.1 | -
diacylglycerol kinase (n-C16:0) | 1,2-Diacyl-sn-glycerol (dihexadecanoyl, n-C16:0) + ATP => ADP + H+ + 1,2-dihexadecanoyl-sn-glycerol 3-phosphate | cytosol | 2.7.1.107 | WP_000024297.1 or WP_000002907.1 or ECFRIK1985_RS28040 or ECFRIK1985_RS08115 | -
diacylglycerol kinase (n-C16:1) | 1,2-Diacyl-sn-glycerol (dihexadec-9-enoyl, n-C16:1) + ATP => ADP + H+ + 1,2-dihexadec-9-enoyl-sn-glycerol 3-phosphate | cytosol | 2.7.1.107 | ECFRIK1985_RS08115 or WP_000002907.1 or WP_000024297.1 or ECFRIK1985_RS28040 | -
diacylglycerol kinase (n-C18:0) | 1,2-Diacyl-sn-glycerol (dioctadecanoyl, n-C18:0) + ATP => ADP + H+ + 1,2-dioctadecanoyl-sn-glycerol 3-phosphate | cytosol | 2.7.1.107 | ECFRIK1985_RS08115 or WP_000002907.1 or WP_000024297.1 or ECFRIK1985_RS28040 | -
diacylglycerol kinase (n-C18:1) | 1,2-Diacyl-sn-glycerol (dioctadec-11-enoyl, n-C18:1) + ATP => ADP + H+ + 1,2-dioctadec-11-enoyl-sn-glycerol 3-phosphate | cytosol | 2.7.1.107 | ECFRIK1985_RS28040 or WP_000024297.1 or WP_000002907.1 or ECFRIK1985_RS08115 | -
Ethanolamine-Phosphate Cytidylyltransferase | (2-Aminoethyl)phosphonate + CTP + H+ => CMP-2-aminoethylphosphonate + Diphosphate | cytosol | 2.7.7.14 | ECFRIK1985_RS04805 | -
Glycerophosphodiester Phosphodiesterase (Glycerophosphocholine) | sn-Glycero-3-phosphocholine + H2O => Choline + Glycerol 3-phosphate + H+ | cytosol | 3.1.4.2, 3.1.4.46 | (ECFRIK1985_RS24360 or WP_000073575.1 or WP_000779084.1) or ECFRIK1985_RS18070 | -
Choline dehydrogenase (NADP) | Choline + NADP+ <=> betaine aldehyde + H+ + NADPH | cytosol | - | ECFRIK1985_RS12100 or ECFRIK1985_RS10370 or ECFRIK1985_RS29250 or ECFRIK1985_RS03235 or ECFRIK1985_RS25300 | -
Phosphatidylcholine:Sterol O-Acyltransferase | cholesterol + Phosphatidylcholine => lysophosphatidylcholine + cholesterol ester | cytosol | 2.3.1.43 | ECFRIK1985_RS05825 or WP_000118816.1 | -
Lysolecithin 2,3-acylmutase | 2-Acyl-Sn-Glycero-3-Phosphocholine <=> lysophosphatidylcholine | cytosol | - | WP_000251875.1 or WP_000071140.1 or ECFRIK1985_RS07365 or ECFRIK1985_RS23095 | -
anteisoheptadecanoyl-Diacylglycerol kinase | 1,2-Dianteisoheptadecanoyl-sn-glycerol + ATP => ADP + H+ + 1,2-dianteisoheptadecanoyl-sn-glycerol 3-phosphate (14-methyl-hexadecanoyl, anteiso-C17) | cytosol | 2.7.1.107 | ECFRIK1985_RS08115 or ECFRIK1985_RS28040 or WP_000002907.1 or WP_000024297.1 | -
anteisopentadecanoyl-Diacylglycerol kinase | 1,2-Dianteisopentadecanoyl-sn-glycerol + ATP => ADP + H+ + 1,2-dianteisopentadecanoyl-sn-glycerol 3-phosphate (12-methyl-tetradecanoyl, anteiso-C15) | cytosol | 2.7.1.107 | WP_000024297.1 or WP_000002907.1 or ECFRIK1985_RS28040 or ECFRIK1985_RS08115 | -
isoheptadecanoyl-Diacylglycerol kinase | 1,2-Diisoheptadecanoyl-sn-glycerol + ATP => ADP + H+ + 1,2-diisoheptadecanoyl-sn-glycerol 3-phosphate (15-methyl-hexadecanoyl, iso-C17) | cytosol | 2.7.1.107 | ECFRIK1985_RS28040 or WP_000024297.1 or WP_000002907.1 or ECFRIK1985_RS08115 | -
isohexadecanoyl-Diacylglycerol kinase | 1,2-Diisohexadecanoyl-sn-glycerol + ATP => ADP + H+ + 1,2-diisohexadecanoyl-sn-glycerol 3-phosphate (14-methyl-pentadecanoyl, iso-C16) | cytosol | 2.7.1.107 | ECFRIK1985_RS08115 or WP_000024297.1 or WP_000002907.1 or ECFRIK1985_RS28040 | -
isopentadecanoyl-Diacylglycerol kinase | 1,2-Diisopentadecanoyl-sn-glycerol + ATP => ADP + H+ + 1,2-diisopentadecanoyl-sn-glycerol 3-phosphate (13-methyl-tetradecanoyl, iso-C15) | cytosol | 2.7.1.107 | ECFRIK1985_RS28040 or WP_000002907.1 or WP_000024297.1 or ECFRIK1985_RS08115 | -
isotetradecanoyl-Diacylglycerol kinase | 1,2-Diisotetradecanoyl-sn-glycerol + ATP => ADP + H+ + 1,2-diisotetradecanoyl-sn-glycerol 3-phosphate (12-methyl-tridecanoyl, iso-C14) | cytosol | 2.7.1.107 | ECFRIK1985_RS08115 or ECFRIK1985_RS28040 or WP_000024297.1 or WP_000002907.1 | -
Lysophospholipase L1 (2-acylglycerophosphoethanolamine, n-C12:0) | 1-Acyl-sn-glycero-3-phosphoethanolamine (n-C12:0) + H2O => laurate + sn-Glycero-3-phosphoethanolamine + H+ | cytosol | 3.1.1.5 | ECFRIK1985_RS26855 or WP_000487652.1 | -
Glycerophosphodiester phosphodiesterase (Glycerophosphoethanolamine) | sn-Glycero-3-phosphoethanolamine + H2O => Ethanolamine + Glycerol 3-phosphate + H+ | cytosol | 3.1.4.46 | (WP_000073575.1 or ECFRIK1985_RS24360 or WP_000779084.1) or ECFRIK1985_RS18070 | -
Lysophospholipase L1 (2-acylglycerophosphoethanolamine, n-C14:0) | 1-Acyl-sn-glycero-3-phosphoethanolamine (n-C14:0) + H2O => sn-Glycero-3-phosphoethanolamine + H+ + tetradecanoate (n-C14:0) | cytosol | 3.1.1.5 | WP_000487652.1 or ECFRIK1985_RS26855 | -
Lysophospholipase L1 (2-acylglycerophosphoethanolamine, n-C14:1) | 1-Acyl-sn-glycero-3-phosphoethanolamine (n-C14:1) + H2O => sn-Glycero-3-phosphoethanolamine + H+ + tetradecenoate (n-C14:1) | cytosol | 3.1.1.5 | WP_000487652.1 or ECFRIK1985_RS26855 | -
Lysophospholipase L1 (2-acylglycerophosphoethanolamine, n-C16:0) | 1-Acyl-sn-glycero-3-phosphoethanolamine (n-C16:0) + H2O => sn-Glycero-3-phosphoethanolamine + H+ + Hexadecanoate (n-C16:0) | cytosol | 3.1.1.5 | ECFRIK1985_RS26855 or WP_000487652.1 | -
Lysophospholipase L1 (2-acylglycerophosphoethanolamine, n-C16:1) | 1-Acyl-sn-glycero-3-phosphoethanolamine (n-C16:1) + H2O => sn-Glycero-3-phosphoethanolamine + H+ + Hexadecenoate (n-C16:1) | cytosol | 3.1.1.5 | ECFRIK1985_RS26855 or WP_000487652.1 | -
Lysophospholipase L1 (2-acylglycerophosphoethanolamine, n-C18:0) | 1-Acyl-sn-glycero-3-phosphoethanolamine (n-C18:0) + H2O => sn-Glycero-3-phosphoethanolamine + H+ + octadecanoate (n-C18:0) | cytosol | 3.1.1.5 | ECFRIK1985_RS26855 or WP_000487652.1 | -
Lysophospholipase L1 (2-acylglycerophosphoethanolamine, n-C18:1) | 1-Acyl-sn-glycero-3-phosphoethanolamine (n-C18:1) + H2O => sn-Glycero-3-phosphoethanolamine + H+ + octadecenoate (n-C18:1) | cytosol | 3.1.1.5 | WP_000487652.1 or ECFRIK1985_RS26855 | -
Lysophospholipase L1 (2-acylglycerophosphoglycerol, n-C12:0) | 1-Acyl-sn-glycero-3-phosphoglycerol (n-C12:0) + H2O => laurate + Glycerophosphoglycerol + H+ | cytosol | 3.1.1.5 | ECFRIK1985_RS26855 or WP_000487652.1 | -
Glycerophosphodiester phosphodiesterase (Glycerophosphoglycerol) | Glycerophosphoglycerol + H2O => Glycerol 3-phosphate + Glycerol + H+ | cytosol | 3.1.4.46 | (WP_000779084.1 or ECFRIK1985_RS24360 or WP_000073575.1) or ECFRIK1985_RS18070 | -
Lysophospholipase L1 (2-acylglycerophosphoglycerol, n-C14:0) | 1-Acyl-sn-glycero-3-phosphoglycerol (n-C14:0) + H2O => Glycerophosphoglycerol + H+ + tetradecanoate (n-C14:0) | cytosol | 3.1.1.5 | ECFRIK1985_RS26855 or WP_000487652.1 | -
Lysophospholipase L1 (2-acylglycerophosphoglycerol, n-C14:1) | 1-Acyl-sn-glycero-3-phosphoglycerol (n-C14:1) + H2O => Glycerophosphoglycerol + H+ + tetradecenoate (n-C14:1) | cytosol | 3.1.1.5 | ECFRIK1985_RS26855 or WP_000487652.1 | -
Lysophospholipase L1 (2-acylglycerophosphoglycerol, n-C16:0) | 1-Acyl-sn-glycero-3-phosphoglycerol (n-C16:0) + H2O => Glycerophosphoglycerol + H+ + Hexadecanoate (n-C16:0) | cytosol | 3.1.1.5 | ECFRIK1985_RS26855 or WP_000487652.1 | -
Lysophospholipase L1 (2-acylglycerophosphoglycerol, n-C16:1) | 1-Acyl-sn-glycero-3-phosphoglycerol (n-C16:1) + H2O => Glycerophosphoglycerol + H+ + Hexadecenoate (n-C16:1) | cytosol | 3.1.1.5 | WP_000487652.1 or ECFRIK1985_RS26855 | -
Lysophospholipase L1 (2-acylglycerophosphoglycerol, n-C18:0) | 1-Acyl-sn-glycero-3-phosphoglycerol (n-C18:0) + H2O => Glycerophosphoglycerol + H+ + octadecanoate (n-C18:0) | cytosol | 3.1.1.5 | WP_000487652.1 or ECFRIK1985_RS26855 | -
Lysophospholipase L1 (2-acylglycerophosphoglycerol, n-C18:1) | 1-Acyl-sn-glycero-3-phosphoglycerol (n-C18:1) + H2O => Glycerophosphoglycerol + H+ + octadecenoate (n-C18:1) | cytosol | 3.1.1.5 | ECFRIK1985_RS26855 or WP_000487652.1 | -
Lysophospholipase L2 (2-acylglycerophosphotidate, n-C12:0) | 2-dodecanoyl-sn-glycerol 3-phosphate + H2O => laurate + Glycerol 3-phosphate + 2 H+ | cytosol | 3.1.1.5 | WP_000487652.1 or ECFRIK1985_RS26855 | -
Lysophospholipase L2 (2-acylglycerophosphotidate, n-C14:0) | 2-tetradecanoyl-sn-glycerol 3-phosphate + H2O => Glycerol 3-phosphate + 2 H+ + tetradecanoate (n-C14:0) | cytosol | 3.1.1.5 | ECFRIK1985_RS26855 or WP_000487652.1 | -
Lysophospholipase L2 (2-acylglycerophosphotidate, n-C14:1) | 2-tetradec-7-enoyl-sn-glycerol 3-phosphate + H2O => Glycerol 3-phosphate + 2 H+ + tetradecenoate (n-C14:1) | cytosol | 3.1.1.5 | ECFRIK1985_RS26855 or WP_000487652.1 | -
Lysophospholipase L2 (2-acylglycerophosphotidate, n-C16:0) | 2-hexadecanoyl-sn-glycerol 3-phosphate + H2O => Glycerol 3-phosphate + 2 H+ + Hexadecanoate (n-C16:0) | cytosol | 3.1.1.5 | ECFRIK1985_RS26855 or WP_000487652.1 | -
Lysophospholipase L2 (2-acylglycerophosphotidate, n-C16:1) | 2-hexadec-9-enoyl-sn-glycerol 3-phosphate + H2O => Glycerol 3-phosphate + 2 H+ + Hexadecenoate (n-C16:1) | cytosol | 3.1.1.5 | ECFRIK1985_RS26855 or WP_000487652.1 | -
Lysophospholipase L2 (2-acylglycerophosphotidate, n-C18:0) | 2-octadecanoyl-sn-glycerol 3-phosphate + H2O => Glycerol 3-phosphate + 2 H+ + octadecanoate (n-C18:0) | cytosol | 3.1.1.5 | ECFRIK1985_RS26855 or WP_000487652.1 | -
Lysophospholipase L2 (2-acylglycerophosphotidate, n-C18:1) | 2-octadec-11-enoyl-sn-glycerol 3-phosphate + H2O => Glycerol 3-phosphate + 2 H+ + octadecenoate (n-C18:1) | cytosol | 3.1.1.5 | WP_000487652.1 or ECFRIK1985_RS26855 | -
Lysophospholipase L2 (2-acylglycerophosphoethanolamine, n-C12:0) | 2-Acyl-sn-glycero-3-phosphoethanolamine (n-C12:0) + H2O => laurate + sn-Glycero-3-phosphoethanolamine + H+ | cytosol | 3.1.1.5 | WP_000487652.1 or ECFRIK1985_RS26855 | -
Lysophospholipase L2 (2-acylglycerophosphoethanolamine, n-C14:0) | 2-Acyl-sn-glycero-3-phosphoethanolamine (n-C14:0) + H2O => sn-Glycero-3-phosphoethanolamine + H+ + tetradecanoate (n-C14:0) | cytosol | 3.1.1.5 | ECFRIK1985_RS26855 or WP_000487652.1 | -
Lysophospholipase L2 (2-acylglycerophosphoethanolamine, n-C14:1) | 2-Acyl-sn-glycero-3-phosphoethanolamine (n-C14:1) + H2O => sn-Glycero-3-phosphoethanolamine + H+ + tetradecenoate (n-C14:1) | cytosol | 3.1.1.5 | ECFRIK1985_RS26855 or WP_000487652.1 | -
Lysophospholipase L2 (2-acylglycerophosphoethanolamine, n-C16:0) | 2-Acyl-sn-glycero-3-phosphoethanolamine (n-C16:0) + H2O => sn-Glycero-3-phosphoethanolamine + H+ + Hexadecanoate (n-C16:0) | cytosol | 3.1.1.5 | ECFRIK1985_RS26855 or WP_000487652.1 | -
Lysophospholipase L2 (2-acylglycerophosphoethanolamine, n-C16:1) | 2-Acyl-sn-glycero-3-phosphoethanolamine (n-C16:1) + H2O => sn-Glycero-3-phosphoethanolamine + H+ + Hexadecenoate (n-C16:1) | cytosol | 3.1.1.5 | ECFRIK1985_RS26855 or WP_000487652.1 | -
Lysophospholipase L2 (2-acylglycerophosphoethanolamine, n-C18:0) | 2-Acyl-sn-glycero-3-phosphoethanolamine (n-C18:0) + H2O => sn-Glycero-3-phosphoethanolamine + H+ + octadecanoate (n-C18:0) | cytosol | 3.1.1.5 | ECFRIK1985_RS26855 or WP_000487652.1 | -
Lysophospholipase L2 (2-acylglycerophosphoethanolamine, n-C18:1) | 2-Acyl-sn-glycero-3-phosphoethanolamine (n-C18:1) + H2O => sn-Glycero-3-phosphoethanolamine + H+ + octadecenoate (n-C18:1) | cytosol | 3.1.1.5 | WP_000487652.1 or ECFRIK1985_RS26855 | -
Lysophospholipase L2 (2-acylglycerophosphoglycerol, n-C12:0) | 2-Acyl-sn-glycero-3-phosphoglycerol (n-C12:0) + H2O => laurate + Glycerophosphoglycerol + H+ | cytosol | 3.1.1.5 | WP_000487652.1 or ECFRIK1985_RS26855 | -
Lysophospholipase L2 (2-acylglycerophosphoglycerol, n-C14:0) | 2-Acyl-sn-glycero-3-phosphoglycerol (n-C14:0) + H2O => Glycerophosphoglycerol + H+ + tetradecanoate (n-C14:0) | cytosol | 3.1.1.5 | ECFRIK1985_RS26855 or WP_000487652.1 | -
Lysophospholipase L2 (2-acylglycerophosphoglycerol, n-C14:1) | 2-Acyl-sn-glycero-3-phosphoglycerol (n-C14:1) + H2O => Glycerophosphoglycerol + H+ + tetradecenoate (n-C14:1) | cytosol | 3.1.1.5 | ECFRIK1985_RS26855 or WP_000487652.1 | -
Lysophospholipase L2 (2-acylglycerophosphoglycerol, n-C16:0) | 2-Acyl-sn-glycero-3-phosphoglycerol (n-C16:0) + H2O => Glycerophosphoglycerol + H+ + Hexadecanoate (n-C16:0) | cytosol | 3.1.1.5 | WP_000487652.1 or ECFRIK1985_RS26855 | -
Lysophospholipase L2 (2-acylglycerophosphoglycerol, n-C16:1) | 2-Acyl-sn-glycero-3-phosphoglycerol (n-C16:1) + H2O => Glycerophosphoglycerol + H+ + Hexadecenoate (n-C16:1) | cytosol | 3.1.1.5 | WP_000487652.1 or ECFRIK1985_RS26855 | -
Lysophospholipase L2 (2-acylglycerophosphoglycerol, n-C18:0) | 2-Acyl-sn-glycero-3-phosphoglycerol (n-C18:0) + H2O => Glycerophosphoglycerol + H+ + octadecanoate (n-C18:0) | cytosol | 3.1.1.5 | ECFRIK1985_RS26855 or WP_000487652.1 | -
Lysophospholipase L2 (2-acylglycerophosphoglycerol, n-C18:1) | 2-Acyl-sn-glycero-3-phosphoglycerol (n-C18:1) + H2O => Glycerophosphoglycerol + H+ + octadecenoate (n-C18:1) | cytosol | 3.1.1.5 | WP_000487652.1 or ECFRIK1985_RS26855 | -
Serine-phosphoethanolamine ethanolaminephosphohydrolase | H2O + Serine phosphoethanolamine <=> O-phosphonatoethanaminium(1-) + H+ + L-serine | cytosol | - | ECFRIK1985_RS22355 | -
Phosphoethanolamine Cytidyltransferase | CTP + O-phosphonatoethanaminium(1-) + H+ => CDP-ethanolamine(1-) + Diphosphate | cytosol | 2.7.7.14 | ECFRIK1985_RS04805 | -
Alkyl Acylglycerol Phosphoethanolamine Transferase | 1-alkyl 2-acylglycerol + CDP-ethanolamine(1-) + H+ => 1-alkyl 2-acylglycerol 3-phosphoethanolamine + CMP + H2O | cytosol | - | ECFRIK1985_RS01610 or WP_000964134.1 | -
S-Adenosyl-L-Methionine:Ethanolamine-Phosphate N-Methyltransferase | S-Adenosyl-L-methionine + O-phosphonatoethanaminium(1-) <=> N-methylethanolaminium phosphate(1-) + S-Adenosyl-L-homocysteine + H+ | cytosol | 2.1.1.103 | WP_000139114.1 | -
CTP:N-methylethanolamine-phosphate cytidylyltransferase | N-methylethanolaminium phosphate(1-) + CTP + H+ <=> CDP-N-methylethanolamine + Diphosphate | cytosol | - | ECFRIK1985_RS20670 or WP_000246158.1 | -

Subsystem: Glycerophospholipid metabolism